One subsystem of Path2Models BMID000000140374, a genome-scale metabolic model of Pantoea ananatis (strain LMG 20103): 1 reaction and 2 genes.
The model assigns no subsystems; reactions are grouped by the KEGG pathway of their KEGG reaction, so a group may be only a fragment of its pathway. Arrows are two-way because the pipeline did not curate directions.

1. FMNH2:NAD+ oxidoreductase, EC 1.5.1.-, 1.5.1.29, 1.5.1.39, 1.5.1.41, 1.5.1.42
   2 H(+) + NADH(2-) + flavin mononucleotide <=> FMNH2 + NAD(+)  (intracellular)
   Genes: PANA_0199 or PANA_1378

Subsystem: Biosynthesis of type II polyketide products